Glycerolipid metabolism in Oxynema acuminatum PCC 6304
Subsystem of KBase model GCF_000317105.1, a genome-scale metabolic model of Oxynema acuminatum PCC 6304. It holds 4 reactions and 5 genes.
The model file names no subsystems; reactions are grouped by the subsystem or pathway that their identifiers have in BiGG, VMH, KEGG or MetaCyc, so a group may be only a fragment of its pathway.

reaction | equation | compartment | EC | gene rule | PMID
rxn00762_c0: glycerol:NAD+ 2-oxidoreductase | NAD + Glycerol <=> NADH + H+ + Glycerone | cytosol | 1.1.1.6 | OSCIL6304_RS16095 | -
rxn00615_c0: ATP:glycerol 3-phosphotransferase | ATP + Glycerol <=> ADP + H+ + Glycerol-3-phosphate | cytosol | 2.7.1.30 | OSCIL6304_RS16135 | -
rxn00763_c0: Glycerol:NAD+ oxidoreductase | NAD + Glycerol <=> NADH + H+ + D-Glyceraldehyde | cytosol | 1.1.1.-, 1.1.1.1, 1.1.1.21 | OSCIL6304_RS14265 | -
rxn01286_c0: D-Glyceraldehyde:NAD+ oxidoreductase | H2O + NAD + D-Glyceraldehyde => NADH + 2 H+ + Glycerate | cytosol | 1.2.1.3 | OSCIL6304_RS28520 and OSCIL6304_RS18105 | -